Inositol phosphate metabolism in Bifidobacterium longum longum JCM 1217
Subsystem of AGORA2 Bifidobacterium longum longum JCM 1217, a genome-scale metabolic model of Bifidobacterium longum longum JCM 1217, version 2.01. It holds 3 reactions and 1 gene.

reaction | equation | compartment | EC | gene rule | PMID
Myo-Inositol 1-Phosphatase | H2O + 1D-myo-inositol 1-phosphate(2-) → myo-inositol + phosphate | cytosol | 3.1.3.25 | 565042.11.peg.1528 | -
Myo-Inositol 3-Phosphatase | H2O + 1D-myo-inositol 3-phosphate(2-) → myo-inositol + phosphate | cytosol | 3.1.3.25 | 565042.11.peg.1528 | -
Myo-Inositol 4-Phosphatase | H2O + 1D-myo-inositol 4-phosphate(2-) → myo-inositol + phosphate | cytosol | 3.1.3.25 | 565042.11.peg.1528 | -